AGORA2 Lactobacillus iners LactinV 09V1 c: Squalene and cholesterol synthesis
Organism: Lactobacillus iners LactinV 09V1 c
6 reactions and 9 genes.
Reactions are grouped by the subsystem they have in other AGORA2 strains.

- 2 H+ + Hydroxymethylglutaryl-CoA + 2 NADH → CoA + (R)-mevalonate + 2 NAD+ in the cytoplasm. Hydroxymethylglutaryl CoA reductase (ir) (EC 1.1.1.88), encoded by WP_006731195.1 or HMPREF9213_RS00900.
- ATP + (R)-mevalonate → (R)-5-phosphonatomevalonate(3-) + ADP + H+ in the cytoplasm. Mevalonate Kinase (ATP) Cytosol, encoded by HMPREF9213_RS03035 or WP_006731498.1.
- (R)-5-phosphonatomevalonate(3-) + ATP → (R)-5-Diphosphomevalonate + ADP in the cytoplasm. Phosphomevalonate Kinase, Cytosol, encoded by G6Z82_RS03345 [WP_006729935.1] or HMPREF9213_RS03045.
- (R)-5-Diphosphomevalonate + ATP → ADP + CO2 + Isopentenyl diphosphate + phosphate in the cytoplasm. Diphosphomevalonate Decarboxylase, Cytosol, no gene assigned.
- Isopentenyl diphosphate ⇌ Dimethylallyl diphosphate in the cytoplasm. Isopentenyl-Diphosphate D-Isomerase (EC 5.3.3.2), encoded by HMPREF9213_RS03050.
- CoA + H+ + Hydroxymethylglutaryl-CoA ⇌ Acetoacetyl-CoA + Acetyl-CoA + H2O in the cytoplasm. Hydroxymethylglutaryl CoA synthase (EC 2.3.3.10), encoded by WP_006731238.1 or HMPREF9213_RS00895.